A KEGG organism pathway
Organism: Cronobacter sakazakii ATCC BAA-894 (Prokaryotes > Bacteria > Enterobacteria > Cronobacter)
The steps and any description are KEGG's general ones. This genome's genes are matched to them by orthology.

Reactions
  L-Arginine <=> D-Arginine (R00567, EC 5.1.1.10). Catalysed by amino-acid racemase: ESA_00461.
  L-Alanine <=> D-Alanine (R00401, EC 5.1.1.1). Catalysed by alanine racemase: ESA_01470, ESA_00100.
  D-Alanine => D-Alanyl-D-alanine. ATP + 2 D-Alanine <=> ADP + Orthophosphate + D-Alanyl-D-alanine (R01150, EC 6.3.2.4). Catalysed by D-alanine-D-alanine ligase: ESA_02926, ESA_03246.
  L-Glutamine <=> D-Glutamine (R00579, EC 5.1.1.10). Catalysed by amino-acid racemase: ESA_00461.
  D-Glutamine => D-Glutamate. D-Glutamine + H2O <=> D-Glutamate + Ammonia (R01579, EC 3.5.1.2). Catalysed by glutaminase: ESA_01818.
  D-Glutamate => UDP-N-acetylmuramoyl-L-alanyl-D-glutamate. ATP + UDP-N-acetylmuramoyl-L-alanine + D-Glutamate <=> ADP + Orthophosphate + UDP-N-acetylmuramoyl-L-alanyl-D-glutamate (R02783, EC 6.3.2.9). Catalysed by UDP-N-acetylmuramoylalanine--D-glutamate ligase: ESA_03250.
  N-Acetyl-D-glutamate <=> N-Acetyl-L-glutamate (R13097, EC 5.1.1.25). Catalysed by L-Ala-D/L-Glu epimerase / N-acetyl-D-glutamate racemase: ESA_01656.
  L-Glutamate <=> D-Glutamate (R00260, EC 5.1.1.3). Catalysed by glutamate racemase: ESA_03799.
  L-Serine <=> D-Serine (R00589, EC 5.1.1.10). Catalysed by amino-acid racemase: ESA_00461.
  L-Ornithine <=> D-Ornithine (R00672, EC 5.1.1.10). Catalysed by amino-acid racemase: ESA_00461.
  D-Phenylalanine => Phenylpyruvate. D-Phenylalanine + H2O + Quinone <=> Phenylpyruvate + Ammonia + Hydroquinone (R01374, EC 1.4.5.1). Catalysed by D-amino-acid dehydrogenase: ESA_01469.
  L-Cysteine <=> D-Cysteine (R00903, EC 5.1.1.10). Catalysed by amino-acid racemase: ESA_00461.
  D-Cysteine => Pyruvate. D-Cysteine + H2O <=> Hydrogen sulfide + Ammonia + Pyruvate (R01874, EC 4.4.1.15). Catalysed by D-cysteine desulfhydrase: ESA_01304.
  LL-2,6-Diaminoheptanedioate <=> meso-2,6-Diaminoheptanedioate (R02735, EC 5.1.1.7). Catalysed by diaminopimelate epimerase: ESA_03749.
  meso-2,6-Diaminoheptanedioate => L-Lysine. meso-2,6-Diaminoheptanedioate <=> L-Lysine + CO2 (R00451, EC 4.1.1.20). Catalysed by diaminopimelate decarboxylase: ESA_00463.
  L-Lysine <=> D-Lysine (R00460, EC 5.1.1.10). Catalysed by amino-acid racemase: ESA_00461.

This pathway is D-Amino acid metabolism - Cronobacter sakazakii ATCC BAA-894.
KEGG pathway esa00470
Class: Metabolism > Metabolism of other amino acids
